Valine, leucine, and isoleucine metabolism in an organism or community that the file does not name
Subsystem of C_bolteae (behzadk/ParaGEM), a genome-scale metabolic model of an organism or community that the file does not name. It holds 15 reactions and 12 genes.
The model file names no subsystems; reactions are grouped by the subsystem or pathway that their identifiers have in BiGG, VMH, KEGG or MetaCyc, so a group may be only a fragment of its pathway.

- H+ + 2 Pyruvate -> (S)-2-Acetolactate + CO2 in the cytosol. Acetolactate synthase (EC 2.2.1.6), encoded by EDP17227_1 or (EDP14784_1 and EDP17227_1) or (EDP17227_1 and EDP19323_1).
- (R)-2,3-Dihydroxy-3-methylbutanoate + Nicotinamide adenine dinucleotide phosphate <-> (S)-2-Acetolactate + H+ + Nicotinamide adenine dinucleotide phosphate - reduced in the cytosol. Ketol-acid reductoisomerase (2,3-dihydroxy-3-methylbutanoate) (EC 1.1.1.86), encoded by EDP14785_1.
- (R)-2,3-Dihydroxy-3-methylbutanoate -> 3-Methyl-2-oxobutanoate + H2O in the cytosol. Dihydroxy-acid dehydratase (2,3-dihydroxy-3-methylbutanoate) (EC 4.2.1.9), encoded by EDP13797_1 or EDP17228_1.
- 3-Methyl-2-oxobutanoate + Acetyl-CoA + H2O -> 3-Carboxy-3-hydroxy-4-methylpentanoate + Coenzyme A + H+ in the cytosol. 2-isopropylmalate synthase (EC 2.3.3.13), encoded by EDP14481_1.
- 2-Isopropylmaleate + H2O <-> 3-Carboxy-3-hydroxy-4-methylpentanoate in the cytosol. 2-isopropylmalate hydratase (EC 4.2.1.33), encoded by EDP14788_1 and EDP14789_1.
- 2-Oxoglutarate + L-Valine <-> 3-Methyl-2-oxobutanoate + L-Glutamate in the cytosol. Valine transaminase (EC 2.6.1.6), encoded by EDP14403_1.
- 2-Oxoglutarate + L-Isoleucine <-> (S)-3-Methyl-2-oxopentanoate + L-Glutamate in the cytosol. Isoleucine transaminase (EC 2.6.1.42), encoded by EDP14403_1.
- 2-Oxoglutarate + L-Leucine <-> 4-Methyl-2-oxopentanoate + L-Glutamate in the cytosol. Leucine transaminase (EC 2.6.1.67), encoded by EDP14403_1.
- 3-Carboxy-2-hydroxy-4-methylpentanoate + Nicotinamide adenine dinucleotide -> 3-Carboxy-4-methyl-2-oxopentanoate + H+ + Nicotinamide adenine dinucleotide - reduced in the cytosol. 3-isopropylmalate dehydrogenase (EC 1.1.1.85), encoded by EDP17229_1.
- 3-Carboxy-4-methyl-2-oxopentanoate + H+ -> 4-Methyl-2-oxopentanoate + CO2 in the cytosol. 2-Oxo-4-methyl-3-carboxypentanoate decarboxylation (EC 1.1.1.85), encoded by EDP17229_1 (can also be spontaneous).
- 3-Carboxy-2-hydroxy-4-methylpentanoate <-> 2-Isopropylmaleate + H2O in the cytosol. 3-isopropylmalate dehydratase (EC 4.2.1.33), encoded by EDP14788_1 and EDP14789_1.
- L-Threonine -> 2-Oxobutanoate + Ammonium in the cytosol. L-threonine deaminase (EC 4.3.1.19), encoded by EDP16752_1.
- 2-Oxobutanoate + H+ + Pyruvate -> (S)-2-Aceto-2-hydroxybutanoate + CO2 in the cytosol. 2-aceto-2-hydroxybutanoate synthase (EC 2.2.1.6), encoded by (EDP14784_1 and EDP17227_1) or (EDP17227_1 and EDP19323_1).
- (S)-2-Aceto-2-hydroxybutanoate + H+ + Nicotinamide adenine dinucleotide phosphate - reduced <-> (R)-2,3-Dihydroxy-3-methylpentanoate + Nicotinamide adenine dinucleotide phosphate in the cytosol. Ketol-acid reductoisomerase (2-Acetolactate) (EC 1.1.1.86), encoded by EDP14785_1.
- (R)-2,3-Dihydroxy-3-methylpentanoate -> (S)-3-Methyl-2-oxopentanoate + H2O in the cytosol. Dihydroxy-acid dehydratase (2,3-dihydroxy-3-methylpentanoate) (EC 4.2.1.9), encoded by EDP13797_1 or EDP17228_1.

Genes: EDP14784_1, EDP17227_1, EDP19323_1, EDP13797_1, EDP17228_1, EDP14403_1, EDP17229_1, EDP14788_1, EDP14789_1, EDP14481_1, EDP14785_1, EDP16752_1